One subsystem of LPlantarum (Anna-cell/mimeco), a genome-scale metabolic model of an organism or community that the file does not name: 9 reactions and 2 genes.

1. (2E,6E)-farnesyl-diphosphate:isopentenyl-diphosphate cistransferase (adding 8 isopentenyl units), EC 2.5.1.31
   7 Isopentenyldiphosphate + trans,trans,cis-Geranylgeranyl diphosphate -> 7 PPi + 7 H+ + Bactoprenyl diphosphate  (cytosol)
   Genes: WP_003640735.1

2. Undecaprenyl-diphosphate phosphohydrolase, EC 3.6.1.27
   H2O + Bactoprenyl diphosphate -> Phosphate + 2 H+ + Undecaprenylphosphate  (cytosol)
   Genes: WP_003645539.1

3. trans,trans,cis-geranylgeranyl-diphosphate:isopentenyl-diphosphate, EC 2.5.1.31
   H+ + Isopentenyldiphosphate + trans,trans,cis-Geranylgeranyl diphosphate -> PPi + ditrans,dicis-Pentaprenyl diphosphate  (cytosol)
   Genes: WP_003640735.1

4. ditrans,dicis-pentaprenyl-diphosphate:isopentenyl-diphosphate, EC 2.5.1.31
   Isopentenyldiphosphate + ditrans,dicis-Pentaprenyl diphosphate -> PPi + H+ + ditrans,tricis-Hexaprenyl diphosphate  (cytosol)
   Genes: WP_003640735.1

5. ditrans,tricis-hexaprenyl-diphosphate:isopentenyl-diphosphate, EC 2.5.1.31
   Isopentenyldiphosphate + ditrans,tricis-Hexaprenyl diphosphate -> PPi + H+ + ditrans,tetracis-Heptaprenyl diphosphate  (cytosol)
   Genes: WP_003640735.1

6. ditrans,tetracis-heptaprenyl-diphosphate:isopentenyl-diphosphate, EC 2.5.1.31
   Isopentenyldiphosphate + ditrans,tetracis-Heptaprenyl diphosphate -> PPi + H+ + ditrans,pentacis-Octaprenyl diphosphate  (cytosol)
   Genes: WP_003640735.1

7. ditrans,pentacis-octaprenyl-diphosphate:isopentenyl-diphosphate, EC 2.5.1.31
   Isopentenyldiphosphate + ditrans,pentacis-Octaprenyl diphosphate -> PPi + H+ + ditrans,hexacis-Nonaprenyl diphosphate  (cytosol)
   Genes: WP_003640735.1

8. ditrans,hexacis-nonaprenyl-diphosphate:isopentenyl-diphosphate, EC 2.5.1.31
   Isopentenyldiphosphate + ditrans,hexacis-Nonaprenyl diphosphate -> PPi + 3 H+ + all trans Decaprenyl diphosphate  (cytosol)
   Genes: WP_003640735.1

9. Di-trans-poly-cis-decaprenylcistransferase, EC 2.5.1.31
   Isopentenyldiphosphate + all trans Decaprenyl diphosphate -> PPi + H+ + Bactoprenyl diphosphate  (cytosol)
   Genes: WP_003640735.1

Subsystem: di-trans,poly-cis-undecaprenyl phosphate biosynthesis